Metabolic pathways - Edaphobacter paludis (part 1 of 4)
KEGG pathway epl01100
Organism: Edaphobacter paludis (Prokaryotes > Bacteria > Acidobacteriota > Edaphobacter)
The steps and any description are KEGG's general ones. This genome's genes are matched to them by orthology.
Only part of this genome's gene assignments is listed here.
Class: Pathway map

[Fatty acid biosynthesis, elongation (module M00083, complete in this genome)]
1. Acetyl-[acyl-carrier protein] + Malonyl-[acyl-carrier protein] <=> Acetoacetyl-[acp]. Acetyl-[acyl-carrier protein] + Malonyl-[acyl-carrier protein] <=> Acetoacetyl-[acp] + CO2 + Acyl-carrier protein (R04355, EC 2.3.1.179). Catalysed by 3-oxoacyl-[acyl-carrier-protein] synthase II: fabF (P4G45_16400).
2. Acetoacetyl-[acp] <=> (3R)-3-Hydroxybutanoyl-[acyl-carrier protein]. (3R)-3-Hydroxybutanoyl-[acyl-carrier protein] + NADP+ <=> Acetoacetyl-[acp] + NADPH + H+ (R04533, EC 1.1.1.100). Catalysed by 3-oxoacyl-[acyl-carrier protein] reductase: fabG (P4G45_13120).
3. (3R)-3-Hydroxybutanoyl-[acyl-carrier protein] <=> But-2-enoyl-[acyl-carrier protein]. (3R)-3-Hydroxybutanoyl-[acyl-carrier protein] <=> But-2-enoyl-[acyl-carrier protein] + H2O (R04428, EC 4.2.1.59). Catalysed by 3-hydroxyacyl-[acyl-carrier-protein] dehydratase: fabZ (P4G45_02020).
4. But-2-enoyl-[acyl-carrier protein] <=> Butyryl-[acp]. Reaction R04429 or R04430.
5. Butyryl-[acp] + Malonyl-[acyl-carrier protein] <=> 3-Oxohexanoyl-[acp]. Butyryl-[acp] + Malonyl-[acyl-carrier protein] <=> 3-Oxohexanoyl-[acp] + CO2 + Acyl-carrier protein (R04952, EC 2.3.1.179). Catalysed by 3-oxoacyl-[acyl-carrier-protein] synthase II: fabF.
6. 3-Oxohexanoyl-[acp] <=> (3R)-3-Hydroxyhexanoyl-[acyl-carrier protein]. (3R)-3-Hydroxyhexanoyl-[acyl-carrier protein] + NADP+ <=> 3-Oxohexanoyl-[acp] + NADPH + H+ (R04953, EC 1.1.1.100). Catalysed by 3-oxoacyl-[acyl-carrier protein] reductase: fabG.
7. (3R)-3-Hydroxyhexanoyl-[acyl-carrier protein] <=> trans-Hex-2-enoyl-[acp]. (3R)-3-Hydroxyhexanoyl-[acyl-carrier protein] <=> trans-Hex-2-enoyl-[acp] + H2O (R04954, EC 4.2.1.59). Catalysed by 3-hydroxyacyl-[acyl-carrier-protein] dehydratase: fabZ.
8. trans-Hex-2-enoyl-[acp] <=> Hexanoyl-[acp]. Reaction R04955 or R04956.
9. Hexanoyl-[acp] + Malonyl-[acyl-carrier protein] <=> 3-Oxooctanoyl-[acp]. Hexanoyl-[acp] + Malonyl-[acyl-carrier protein] <=> 3-Oxooctanoyl-[acp] + CO2 + Acyl-carrier protein (R04957, EC 2.3.1.179). Catalysed by 3-oxoacyl-[acyl-carrier-protein] synthase II: fabF.
10. 3-Oxooctanoyl-[acp] <=> (3R)-3-Hydroxyoctanoyl-[acyl-carrier protein]. (3R)-3-Hydroxyoctanoyl-[acyl-carrier protein] + NADP+ <=> 3-Oxooctanoyl-[acp] + NADPH + H+ (R04536, EC 1.1.1.100). Catalysed by 3-oxoacyl-[acyl-carrier protein] reductase: fabG.
11. (3R)-3-Hydroxyoctanoyl-[acyl-carrier protein] <=> trans-Oct-2-enoyl-[acp]. (3R)-3-Hydroxyoctanoyl-[acyl-carrier protein] <=> trans-Oct-2-enoyl-[acp] + H2O (R04537, EC 4.2.1.59). Catalysed by 3-hydroxyacyl-[acyl-carrier-protein] dehydratase: fabZ.
12. trans-Oct-2-enoyl-[acp] <=> Octanoyl-[acp]. Reaction R04958 or R04959.
13. Octanoyl-[acp] + Malonyl-[acyl-carrier protein] <=> 3-Oxodecanoyl-[acp]. Octanoyl-[acp] + Malonyl-[acyl-carrier protein] <=> 3-Oxodecanoyl-[acp] + CO2 + Acyl-carrier protein (R04960, EC 2.3.1.179). Catalysed by 3-oxoacyl-[acyl-carrier-protein] synthase II: fabF.
14. 3-Oxodecanoyl-[acp] <=> (3R)-3-Hydroxydecanoyl-[acyl-carrier protein]. (3R)-3-Hydroxydecanoyl-[acyl-carrier protein] + NADP+ <=> 3-Oxodecanoyl-[acp] + NADPH (R04534, EC 1.1.1.100). Catalysed by 3-oxoacyl-[acyl-carrier protein] reductase: fabG.
15. (3R)-3-Hydroxydecanoyl-[acyl-carrier protein] <=> trans-Dec-2-enoyl-[acp]. (3R)-3-Hydroxydecanoyl-[acyl-carrier protein] <=> trans-Dec-2-enoyl-[acp] + H2O (R04535, EC 4.2.1.59). Catalysed by 3-hydroxyacyl-[acyl-carrier-protein] dehydratase: fabZ.
16. trans-Dec-2-enoyl-[acp] <=> Decanoyl-[acp]. Reaction R04961 or R04962.
17. Decanoyl-[acp] + Malonyl-[acyl-carrier protein] <=> 3-Oxododecanoyl-[acp]. Decanoyl-[acp] + Malonyl-[acyl-carrier protein] <=> 3-Oxododecanoyl-[acp] + CO2 + Acyl-carrier protein (R04963, EC 2.3.1.179). Catalysed by 3-oxoacyl-[acyl-carrier-protein] synthase II: fabF.
18. 3-Oxododecanoyl-[acp] <=> (3R)-3-Hydroxydodecanoyl-[acyl-carrier protein]. (3R)-3-Hydroxydodecanoyl-[acyl-carrier protein] + NADP+ <=> 3-Oxododecanoyl-[acp] + NADPH + H+ (R04964, EC 1.1.1.100). Catalysed by 3-oxoacyl-[acyl-carrier protein] reductase: fabG.
19. (3R)-3-Hydroxydodecanoyl-[acyl-carrier protein] <=> trans-Dodec-2-enoyl-[acp]. (3R)-3-Hydroxydodecanoyl-[acyl-carrier protein] <=> trans-Dodec-2-enoyl-[acp] + H2O (R04965, EC 4.2.1.59). Catalysed by 3-hydroxyacyl-[acyl-carrier-protein] dehydratase: fabZ.
20. trans-Dodec-2-enoyl-[acp] <=> Dodecanoyl-[acyl-carrier protein]. Reaction R04724 or R04725.
21. Dodecanoyl-[acyl-carrier protein] + Malonyl-[acyl-carrier protein] <=> 3-Oxotetradecanoyl-[acp]. Dodecanoyl-[acyl-carrier protein] + Malonyl-[acyl-carrier protein] <=> 3-Oxotetradecanoyl-[acp] + CO2 + Acyl-carrier protein (R04726, EC 2.3.1.179). Catalysed by 3-oxoacyl-[acyl-carrier-protein] synthase II: fabF.
22. 3-Oxotetradecanoyl-[acp] <=> (3R)-3-Hydroxytetradecanoyl-[acyl-carrier protein]. (3R)-3-Hydroxytetradecanoyl-[acyl-carrier protein] + NADP+ <=> 3-Oxotetradecanoyl-[acp] + NADPH + H+ (R04566, EC 1.1.1.100). Catalysed by 3-oxoacyl-[acyl-carrier protein] reductase: fabG.
23. (3R)-3-Hydroxytetradecanoyl-[acyl-carrier protein] <=> trans-Tetradec-2-enoyl-[acp]. (3R)-3-Hydroxytetradecanoyl-[acyl-carrier protein] <=> trans-Tetradec-2-enoyl-[acp] + H2O (R04568, EC 4.2.1.59). Catalysed by 3-hydroxyacyl-[acyl-carrier-protein] dehydratase: fabZ.
24. trans-Tetradec-2-enoyl-[acp] <=> Tetradecanoyl-[acp]. Reaction R04966 or R04967.
25. Tetradecanoyl-[acp] + Malonyl-[acyl-carrier protein] <=> 3-Oxohexadecanoyl-[acp]. Tetradecanoyl-[acp] + Malonyl-[acyl-carrier protein] <=> 3-Oxohexadecanoyl-[acp] + CO2 + Acyl-carrier protein (R04968, EC 2.3.1.179). Catalysed by 3-oxoacyl-[acyl-carrier-protein] synthase II: fabF.
26. 3-Oxohexadecanoyl-[acp] <=> (3R)-3-Hydroxypalmitoyl-[acyl-carrier protein]. (3R)-3-Hydroxypalmitoyl-[acyl-carrier protein] + NADP+ <=> 3-Oxohexadecanoyl-[acp] + NADPH + H+ (R04543, EC 1.1.1.100). Catalysed by 3-oxoacyl-[acyl-carrier protein] reductase: fabG.
27. (3R)-3-Hydroxypalmitoyl-[acyl-carrier protein] <=> trans-Hexadec-2-enoyl-[acp]. (3R)-3-Hydroxypalmitoyl-[acyl-carrier protein] <=> trans-Hexadec-2-enoyl-[acp] + H2O (R04544, EC 4.2.1.59). Catalysed by 3-hydroxyacyl-[acyl-carrier-protein] dehydratase: fabZ.
28. trans-Hexadec-2-enoyl-[acp] <=> Hexadecanoyl-[acp]. Reaction R04969 or R04970.

[Valine/isoleucine biosynthesis, pyruvate => valine / 2-oxobutanoate => isoleucine (module M00019, complete in this genome)]
1. Pyruvate <=> (S)-2-Acetolactate. (S)-2-Acetolactate + CO2 <=> 2 Pyruvate (R00226, EC 2.2.1.6). Catalysed by acetolactate synthase I/II/III large subunit: ilvB (P4G45_04180); acetolactate synthase I/III small subunit: ilvN (P4G45_04165).
2. (S)-2-Acetolactate <=> 3-Hydroxy-3-methyl-2-oxobutanoic acid (R05071, EC 1.1.1.86). Catalysed by ketol-acid reductoisomerase: ilvC (P4G45_04160).
3. 3-Hydroxy-3-methyl-2-oxobutanoic acid => (R)-2,3-Dihydroxy-3-methylbutanoate. (R)-2,3-Dihydroxy-3-methylbutanoate + NADP+ <=> 3-Hydroxy-3-methyl-2-oxobutanoic acid + NADPH + H+ (R04440, EC 1.1.1.86). Catalysed by ketol-acid reductoisomerase: ilvC.
* Alternative to steps 2-3: (S)-2-Acetolactate => (R)-2,3-Dihydroxy-3-methylbutanoate. (R)-2,3-Dihydroxy-3-methylbutanoate + NADP+ <=> (S)-2-Acetolactate + NADPH + H+ (R04439, EC 1.1.1.86). Catalysed by ketol-acid reductoisomerase: ilvC.
4. (R)-2,3-Dihydroxy-3-methylbutanoate <=> 3-Methyl-2-oxobutanoic acid. (R)-2,3-Dihydroxy-3-methylbutanoate <=> 3-Methyl-2-oxobutanoic acid + H2O (R04441, EC 4.2.1.9). Catalysed by dihydroxy-acid dehydratase: ilvD (P4G45_04185).
5. 3-Methyl-2-oxobutanoic acid <=> L-Valine. L-Valine + 2-Oxoglutarate <=> 3-Methyl-2-oxobutanoic acid + L-Glutamate (R01214, EC 2.6.1.42). Catalysed by branched-chain amino acid aminotransferase: P4G45_02335.
6. New starting compound: 2-Oxobutanoate <=> (S)-2-Aceto-2-hydroxybutanoate. Pyruvate + 2-Oxobutanoate <=> (S)-2-Aceto-2-hydroxybutanoate + CO2 (R08648, EC 2.2.1.6). Catalysed by acetolactate synthase I/II/III large subunit: ilvB; acetolactate synthase I/III small subunit: ilvN.
7. (S)-2-Aceto-2-hydroxybutanoate <=> (R)-3-Hydroxy-3-methyl-2-oxopentanoate (R05069, EC 1.1.1.86). Catalysed by ketol-acid reductoisomerase: ilvC.
8. (R)-3-Hydroxy-3-methyl-2-oxopentanoate => (R)-2,3-Dihydroxy-3-methylpentanoate. (R)-2,3-Dihydroxy-3-methylpentanoate + NADP+ <=> (R)-3-Hydroxy-3-methyl-2-oxopentanoate + NADPH + H+ (R05068, EC 1.1.1.86). Catalysed by ketol-acid reductoisomerase: ilvC.
9. (R)-2,3-Dihydroxy-3-methylpentanoate <=> (S)-3-Methyl-2-oxopentanoic acid. (R)-2,3-Dihydroxy-3-methylpentanoate <=> (S)-3-Methyl-2-oxopentanoic acid + H2O (R05070, EC 4.2.1.9). Catalysed by dihydroxy-acid dehydratase: ilvD.
10. (S)-3-Methyl-2-oxopentanoic acid <=> L-Isoleucine. L-Isoleucine + 2-Oxoglutarate <=> (S)-3-Methyl-2-oxopentanoic acid + L-Glutamate (R02199, EC 2.6.1.42). Catalysed by branched-chain amino acid aminotransferase: P4G45_02335.

[De novo purine biosynthesis, PRPP + glutamine => IMP (module M00048, complete in this genome)]
1. 5-Phospho-alpha-D-ribose 1-diphosphate + L-Glutamine <=> 5-Phosphoribosylamine. 5-Phosphoribosylamine + Diphosphate + L-Glutamate <=> L-Glutamine + 5-Phospho-alpha-D-ribose 1-diphosphate + H2O (R01072, EC 2.4.2.14). Catalysed by amidophosphoribosyltransferase: purF (P4G45_16090).
2. 5-Phosphoribosylamine <=> 5'-Phosphoribosylglycinamide. ATP + 5-Phosphoribosylamine + Glycine <=> ADP + Orthophosphate + 5'-Phosphoribosylglycinamide (R04144, EC 6.3.4.13). Catalysed by phosphoribosylamine---glycine ligase: purD (P4G45_16310).
3. 5'-Phosphoribosylglycinamide <=> 5'-Phosphoribosyl-N-formylglycinamide. 10-Formyltetrahydrofolate + 5'-Phosphoribosylglycinamide <=> Tetrahydrofolate + 5'-Phosphoribosyl-N-formylglycinamide (R04325, EC 2.1.2.2). Catalysed by phosphoribosylglycinamide formyltransferase 1: purN (P4G45_15265).
4. 5'-Phosphoribosyl-N-formylglycinamide <=> 2-(Formamido)-N1-(5'-phosphoribosyl)acetamidine. ATP + 5'-Phosphoribosyl-N-formylglycinamide + L-Glutamine + H2O <=> ADP + Orthophosphate + 2-(Formamido)-N1-(5'-phosphoribosyl)acetamidine + L-Glutamate (R04463, EC 6.3.5.3). Catalysed by phosphoribosylformylglycinamidine synthase subunit PurS: purS (P4G45_15370); phosphoribosylformylglycinamidine synthase subunit PurQ / glutaminase: purQ (P4G45_10225); phosphoribosylformylglycinamidine synthase subunit PurL: purL (P4G45_16095).
5. 2-(Formamido)-N1-(5'-phosphoribosyl)acetamidine <=> Aminoimidazole ribotide. ATP + 2-(Formamido)-N1-(5'-phosphoribosyl)acetamidine <=> ADP + Orthophosphate + Aminoimidazole ribotide (R04208, EC 6.3.3.1). Catalysed by phosphoribosylformylglycinamidine cyclo-ligase: purM (P4G45_15260).
6. Aminoimidazole ribotide <=> 5-Carboxyamino-1-(5-phospho-D-ribosyl)imidazole. ATP + Aminoimidazole ribotide + HCO3- <=> ADP + Orthophosphate + 5-Carboxyamino-1-(5-phospho-D-ribosyl)imidazole (R07404, EC 6.3.4.18). Catalysed by 5-(carboxyamino)imidazole ribonucleotide synthase: purK (P4G45_00315).
7. 5-Carboxyamino-1-(5-phospho-D-ribosyl)imidazole <=> 1-(5-Phospho-D-ribosyl)-5-amino-4-imidazolecarboxylate (R07405, EC 5.4.99.18). Catalysed by 5-(carboxyamino)imidazole ribonucleotide mutase: purE (P4G45_00310).
8. 1-(5-Phospho-D-ribosyl)-5-amino-4-imidazolecarboxylate <=> 1-(5'-Phosphoribosyl)-5-amino-4-(N-succinocarboxamide)-imidazole. Reaction R04591.
9. 1-(5'-Phosphoribosyl)-5-amino-4-(N-succinocarboxamide)-imidazole <=> 1-(5'-Phosphoribosyl)-5-amino-4-imidazolecarboxamide. 1-(5'-Phosphoribosyl)-5-amino-4-(N-succinocarboxamide)-imidazole <=> Fumarate + 1-(5'-Phosphoribosyl)-5-amino-4-imidazolecarboxamide (R04559, EC 4.3.2.2). Catalysed by adenylosuccinate lyase: purB (P4G45_05240).
10. 1-(5'-Phosphoribosyl)-5-amino-4-imidazolecarboxamide <=> 1-(5'-Phosphoribosyl)-5-formamido-4-imidazolecarboxamide. 10-Formyltetrahydrofolate + 1-(5'-Phosphoribosyl)-5-amino-4-imidazolecarboxamide <=> Tetrahydrofolate + 1-(5'-Phosphoribosyl)-5-formamido-4-imidazolecarboxamide (R04560, EC 2.1.2.3). Catalysed by phosphoribosylaminoimidazolecarboxamide formyltransferase / IMP cyclohydrolase: purH (P4G45_12255).
11. 1-(5'-Phosphoribosyl)-5-formamido-4-imidazolecarboxamide <=> IMP. IMP + H2O <=> 1-(5'-Phosphoribosyl)-5-formamido-4-imidazolecarboxamide (R01127, EC 3.5.4.10). Catalysed by phosphoribosylaminoimidazolecarboxamide formyltransferase / IMP cyclohydrolase: purH.

[Trehalose biosynthesis, D-glucose-1P => trehalose (module M00565, complete in this genome)]
1. D-Glucose 1-phosphate <=> ADP-glucose. ATP + D-Glucose 1-phosphate <=> Diphosphate + ADP-glucose (R00948, EC 2.7.7.27). Catalysed by glucose-1-phosphate adenylyltransferase: glgC (P4G45_13700).
2. ADP-glucose <=> Amylose. ADP-glucose + Amylose <=> ADP + Amylose (R02421, EC 2.4.1.21). Catalysed by starch synthase: glgA (P4G45_10755).
3. Amylose <=> Starch (R02110, EC 2.4.1.18). Catalysed by 1,4-alpha-glucan branching enzyme: P4G45_04965.
4. Starch <=> Maltodextrin. Starch + n H2O <=> (n+1) Maltodextrin (R11261, EC 3.2.1.68). Catalysed by isoamylase: glgX (P4G45_05890), glgX (P4G45_10390).
5. Maltodextrin <=> 1-alpha-D-[(1->4)-alpha-D-Glucosyl](n-1)-alpha-D-glucopyranoside (R01824, EC 5.4.99.15). Catalysed by (1->4)-alpha-D-glucan 1-alpha-D-glucosylmutase: treY (P4G45_03620).
6. 1-alpha-D-[(1->4)-alpha-D-Glucosyl](n-1)-alpha-D-glucopyranoside <=> alpha,alpha-Trehalose. 1-alpha-D-[(1->4)-alpha-D-Glucosyl](n-1)-alpha-D-glucopyranoside + H2O <=> alpha,alpha-Trehalose + Maltodextrin (R11256, EC 3.2.1.141). Catalysed by maltooligosyltrehalose trehalohydrolase: treZ (P4G45_03625).

[PreQ1 biosynthesis, GTP => 7-Aminomethyl-7-deazaguanine (module M00988, complete in this genome)]
1. GTP <=> Formamidopyrimidine nucleoside triphosphate. GTP + H2O <=> Formamidopyrimidine nucleoside triphosphate (R00428, EC 3.5.4.16). Catalysed by GTP cyclohydrolase IA: folE (P4G45_11530).
2. Formamidopyrimidine nucleoside triphosphate <=> 2,5-Diaminopyrimidine nucleoside triphosphate. Formamidopyrimidine nucleoside triphosphate + H2O <=> 2,5-Diaminopyrimidine nucleoside triphosphate + Formate (R05046, EC 3.5.4.16). Catalysed by GTP cyclohydrolase IA: folE.
3. 2,5-Diaminopyrimidine nucleoside triphosphate <=> 2,5-Diamino-6-(5'-triphosphoryl-3',4'-trihydroxy-2'-oxopentyl)-amino-4-oxopyrimidine (R05048, EC 3.5.4.16). Catalysed by GTP cyclohydrolase IA: folE.
4. 2,5-Diamino-6-(5'-triphosphoryl-3',4'-trihydroxy-2'-oxopentyl)-amino-4-oxopyrimidine <=> 7,8-Dihydroneopterin 3'-triphosphate. 7,8-Dihydroneopterin 3'-triphosphate + H2O <=> 2,5-Diamino-6-(5'-triphosphoryl-3',4'-trihydroxy-2'-oxopentyl)-amino-4-oxopyrimidine (R04639, EC 3.5.4.16). Catalysed by GTP cyclohydrolase IA: folE.
5. 7,8-Dihydroneopterin 3'-triphosphate <=> 6-Carboxy-5,6,7,8-tetrahydropterin. Reaction R09959.
6. 6-Carboxy-5,6,7,8-tetrahydropterin <=> 7-Carboxy-7-carbaguanine. Reaction R10002.
7. 7-Carboxy-7-carbaguanine <=> 7-Cyano-7-carbaguanine. 2 ATP + Ammonia + 7-Carboxy-7-carbaguanine <=> 2 AMP + 2 Diphosphate + 7-Cyano-7-carbaguanine (R09978, EC 6.3.4.20). Catalysed by 7-cyano-7-deazaguanine synthase: queC (P4G45_03450).
8. 7-Cyano-7-carbaguanine <=> 7-Aminomethyl-7-carbaguanine. 7-Aminomethyl-7-carbaguanine + 2 NADP+ <=> 7-Cyano-7-carbaguanine + 2 NADPH + 2 H+ (R07605, EC 1.7.1.13). Catalysed by 7-cyano-7-deazaguanine reductase: queF (P4G45_11970).

[Guanine ribonucleotide biosynthesis, IMP => GDP,GTP (module M00050, complete in this genome)]
1. IMP <=> Xanthosine 5'-phosphate. IMP + NAD+ + H2O <=> Xanthosine 5'-phosphate + NADH + H+ (R01130, EC 1.1.1.205). Catalysed by IMP dehydrogenase: guaB (P4G45_02985).
2. Xanthosine 5'-phosphate <=> GMP. ATP + Xanthosine 5'-phosphate + Ammonia <=> AMP + Diphosphate + GMP (R01230, EC 6.3.5.2). Catalysed by GMP synthase (glutamine-hydrolysing): guaA (P4G45_12405). Alternatively: ATP + Xanthosine 5'-phosphate + L-Glutamine + H2O <=> AMP + Diphosphate + GMP + L-Glutamate (R01231, EC 6.3.5.2). Catalysed by GMP synthase (glutamine-hydrolysing): guaA.
3. GMP <=> GDP. ATP + GMP <=> ADP + GDP (R00332, EC 2.7.4.8). Catalysed by guanylate kinase: gmk (P4G45_04270).
4. GDP <=> GTP. ATP + GDP <=> ADP + GTP (R00330, EC 2.7.4.6). Catalysed by nucleoside-diphosphate kinase: ndk (P4G45_02470).

[Glycolysis, core module involving three-carbon compounds (module M00002, complete in this genome)]
1. Glycerone phosphate <=> D-Glyceraldehyde 3-phosphate. D-Glyceraldehyde 3-phosphate <=> Glycerone phosphate (R01015, EC 5.3.1.1). Catalysed by triosephosphate isomerase (TIM): tpiA (P4G45_09925).
2. D-Glyceraldehyde 3-phosphate <=> 3-Phospho-D-glyceroyl phosphate. D-Glyceraldehyde 3-phosphate + Orthophosphate + NAD+ <=> 3-Phospho-D-glyceroyl phosphate + NADH + H+ (R01061, EC 1.2.1.12). Catalysed by glyceraldehyde 3-phosphate dehydrogenase (phosphorylating): gap (P4G45_09900).
3. 3-Phospho-D-glyceroyl phosphate <=> 3-Phospho-D-glycerate. Reaction R01512.
4. 3-Phospho-D-glycerate <=> 2-Phospho-D-glycerate. 2-Phospho-D-glycerate <=> 3-Phospho-D-glycerate (R01518, EC 5.4.2.12). Catalysed by 2,3-bisphosphoglycerate-independent phosphoglycerate mutase: gpmI (P4G45_10700).
5. 2-Phospho-D-glycerate <=> Phosphoenolpyruvate. 2-Phospho-D-glycerate <=> Phosphoenolpyruvate + H2O (R00658, EC 4.2.1.11). Catalysed by enolase 1/2/3: eno (P4G45_10715).
6. Phosphoenolpyruvate <=> Pyruvate. ATP + Pyruvate <=> ADP + Phosphoenolpyruvate (R00200, EC 2.7.1.40). Catalysed by pyruvate kinase: pyk (P4G45_12700).

[Pentose phosphate pathway, oxidative phase, glucose-6P => ribulose-5P (module M00006, complete in this genome)]
1. beta-D-Glucose 6-phosphate <=> D-Glucono-1,5-lactone 6-phosphate. beta-D-Glucose 6-phosphate + NADP+ <=> D-Glucono-1,5-lactone 6-phosphate + NADPH + H+ (R02736, EC 1.1.1.363, 1.1.1.49). Catalysed by glucose-6-phosphate 1-dehydrogenase: zwf (P4G45_01835), zwf (P4G45_16710). Alternatively: beta-D-Glucose 6-phosphate + NAD+ <=> D-Glucono-1,5-lactone 6-phosphate + NADH + H+ (R10907, EC 1.1.1.363). Catalysed by glucose-6-phosphate 1-dehydrogenase: zwf.
2. D-Glucono-1,5-lactone 6-phosphate <=> 6-Phospho-D-gluconate. D-Glucono-1,5-lactone 6-phosphate + H2O <=> 6-Phospho-D-gluconate (R02035, EC 3.1.1.31). Catalysed by 6-phosphogluconolactonase: pgl (P4G45_01840).
3. 6-Phospho-D-gluconate <=> D-Ribulose 5-phosphate. 6-Phospho-D-gluconate + NADP+ <=> D-Ribulose 5-phosphate + CO2 + NADPH + H+ (R01528, EC 1.1.1.44). Catalysed by 6-phosphogluconate dehydrogenase: gnd (P4G45_01830), gnd (P4G45_01875), gnd (P4G45_16705). Alternatively: 6-Phospho-D-gluconate + NAD+ <=> D-Ribulose 5-phosphate + CO2 + NADH + H+ (R10221, EC 1.1.1.343). Catalysed by 6-phosphogluconate dehydrogenase: gnd.

[Ornithine-ammonia cycle (module M00978, complete in this genome)]
1. Ammonia <=> L-Glutamine. ATP + L-Glutamate + Ammonia <=> ADP + Orthophosphate + L-Glutamine (R00253, EC 6.3.1.2). Catalysed by glutamine synthetase: P4G45_05285.
2. L-Glutamine <=> Carbamoyl phosphate. 2 ATP + L-Glutamine + HCO3- + H2O <=> 2 ADP + Orthophosphate + L-Glutamate + Carbamoyl phosphate (R00575, EC 6.3.5.5). Catalysed by carbamoyl-phosphate synthase large subunit: carB (P4G45_08600); carbamoyl-phosphate synthase small subunit: carA (P4G45_08605).
3. Carbamoyl phosphate <=> L-Citrulline. Carbamoyl phosphate + L-Ornithine <=> Orthophosphate + L-Citrulline (R01398, EC 2.1.3.3). Catalysed by ornithine carbamoyltransferase: argF (P4G45_12475).
4. L-Citrulline <=> N-(L-Arginino)succinate. ATP + L-Citrulline + L-Aspartate <=> AMP + Diphosphate + N-(L-Arginino)succinate (R01954, EC 6.3.4.5). Catalysed by argininosuccinate synthase: argG (P4G45_12480).
5. N-(L-Arginino)succinate <=> L-Arginine. N-(L-Arginino)succinate <=> Fumarate + L-Arginine (R01086, EC 4.3.2.1). Catalysed by argininosuccinate lyase: argH (P4G45_12495).
6. L-Arginine <=> CO2 + Ammonia. Reaction R13308.

[Ornithine biosynthesis, glutamate => ornithine (module M00028, complete in this genome)]
1. L-Glutamate <=> N-Acetyl-L-glutamate. Acetyl-CoA + L-Glutamate <=> CoA + N-Acetyl-L-glutamate (R00259, EC 2.3.1.1). Catalysed by glutamate N-acetyltransferase / amino-acid N-acetyltransferase: argJ (P4G45_10140).
2. N-Acetyl-L-glutamate <=> N-Acetyl-L-glutamate 5-phosphate. ATP + N-Acetyl-L-glutamate <=> ADP + N-Acetyl-L-glutamate 5-phosphate (R02649, EC 2.7.2.8). Catalysed by acetylglutamate kinase: argB (P4G45_12465).
3. N-Acetyl-L-glutamate 5-phosphate <=> N-Acetyl-L-glutamate 5-semialdehyde. N-Acetyl-L-glutamate 5-semialdehyde + Orthophosphate + NADP+ <=> N-Acetyl-L-glutamate 5-phosphate + NADPH + H+ (R03443, EC 1.2.1.38). Catalysed by N-acetyl-gamma-glutamyl-phosphate reductase: argC (P4G45_12460).
4. N-Acetyl-L-glutamate 5-semialdehyde <=> N-Acetylornithine. Reaction R02283.
5. N-Acetylornithine <=> L-Ornithine. N-Acetylornithine + L-Glutamate <=> L-Ornithine + N-Acetyl-L-glutamate (R02282, EC 2.3.1.35). Catalysed by glutamate N-acetyltransferase / amino-acid N-acetyltransferase: argJ.

[Pyrimidine degradation, uracil => beta-alanine, thymine => 3-aminoisobutanoate (module M00046, complete in this genome)]
1. Uracil <=> 5,6-Dihydrouracil. 5,6-Dihydrouracil + NAD+ <=> Uracil + NADH + H+ (R00977, EC 1.3.1.1). Catalysed by dihydropyrimidine dehydrogenase (NAD+) subunit PreA: preA (P4G45_08245).
2. 5,6-Dihydrouracil <=> 3-Ureidopropionate. 5,6-Dihydrouracil + H2O <=> 3-Ureidopropionate (R02269, EC 3.5.2.2). Catalysed by dihydropyrimidinase: hydA (P4G45_08240).
3. 3-Ureidopropionate <=> beta-Alanine. Reaction R00905.
4. New starting compound: Thymine <=> (R)-5,6-Dihydrothymine. (R)-5,6-Dihydrothymine + NAD+ <=> Thymine + NADH + H+ (R11026, EC 1.3.1.1). Catalysed by dihydropyrimidine dehydrogenase (NAD+) subunit PreA: preA.
5. (R)-5,6-Dihydrothymine <=> (R)-3-Ureidoisobutyrate. (R)-5,6-Dihydrothymine + H2O <=> (R)-3-Ureidoisobutyrate (R03055, EC 3.5.2.2). Catalysed by dihydropyrimidinase: hydA.
6. (R)-3-Ureidoisobutyrate <=> (R)-3-Amino-2-methylpropanoate. Reaction R04666.

[Pentose phosphate pathway, non-oxidative phase, fructose-6P => ribose-5P (module M00007, complete in this genome)]
1. D-Fructose 6-phosphate + D-Glyceraldehyde 3-phosphate <=> D-Erythrose 4-phosphate + D-Xylulose 5-phosphate (R01067, EC 2.2.1.1). Catalysed by transketolase: tkt (P4G45_01805).
2. D-Erythrose 4-phosphate + D-Fructose 6-phosphate <=> Sedoheptulose 7-phosphate + D-Glyceraldehyde 3-phosphate. Reaction R08575.
3. Sedoheptulose 7-phosphate + D-Glyceraldehyde 3-phosphate <=> D-Ribose 5-phosphate + D-Xylulose 5-phosphate (R01641, EC 2.2.1.1). Catalysed by transketolase: tkt.
4. D-Xylulose 5-phosphate <=> D-Ribulose 5-phosphate. D-Ribulose 5-phosphate <=> D-Xylulose 5-phosphate (R01529, EC 5.1.3.1). Catalysed by ribulose-phosphate 3-epimerase: rpe (P4G45_15440).
5. D-Ribulose 5-phosphate <=> D-Ribose 5-phosphate. D-Ribose 5-phosphate <=> D-Ribulose 5-phosphate (R01056, EC 5.3.1.6). Catalysed by ribose 5-phosphate isomerase B: rpiB (P4G45_01815).

[Leucine biosynthesis, 2-oxoisovalerate => 2-oxoisocaproate (module M00432, complete in this genome)]
1. 3-Methyl-2-oxobutanoic acid + Acetyl-CoA <=> alpha-Isopropylmalate. alpha-Isopropylmalate + CoA <=> Acetyl-CoA + 3-Methyl-2-oxobutanoic acid + H2O (R01213, EC 2.3.3.13). Catalysed by 2-isopropylmalate synthase: P4G45_04210.
2. alpha-Isopropylmalate => (2R,3S)-3-Isopropylmalate. alpha-Isopropylmalate <=> 2-Isopropylmaleate + H2O (R03968, EC 4.2.1.33). Catalysed by 3-isopropylmalate/(R)-2-methylmalate dehydratase large subunit: leuC (P4G45_04195); 3-isopropylmalate/(R)-2-methylmalate dehydratase small subunit: leuD (P4G45_04190). Then: (2R,3S)-3-Isopropylmalate <=> 2-Isopropylmaleate + H2O (R04001, EC 4.2.1.33). Catalysed by 3-isopropylmalate/(R)-2-methylmalate dehydratase large subunit: leuC; 3-isopropylmalate/(R)-2-methylmalate dehydratase small subunit: leuD.
3. (2R,3S)-3-Isopropylmalate <=> 4-Methyl-2-oxopentanoate. (2R,3S)-3-Isopropylmalate + NAD+ <=> (2S)-2-Isopropyl-3-oxosuccinate + NADH + H+ (R04426, EC 1.1.1.85). Catalysed by 3-isopropylmalate dehydrogenase: leuB (P4G45_04205). Then: 4-Methyl-2-oxopentanoate + CO2 <=> (2S)-2-Isopropyl-3-oxosuccinate (R01652). Non-enzymatic.

[Lipoic acid biosynthesis, plants and bacteria, octanoyl-ACP => dihydrolipoyl-E2/H (module M00881, complete in this genome)]
1. Octanoyl-[acp] <=> [Lipoyl-carrier protein E2]-N6-octanoyl-L-lysine. Octanoyl-[acp] + Lipoyl-carrier protein E2 <=> [Lipoyl-carrier protein E2]-N6-octanoyl-L-lysine + Acyl-carrier protein (R12427, EC 2.3.1.181). Catalysed by lipoyl(octanoyl) transferase: lipB (P4G45_00335).
2. [Lipoyl-carrier protein E2]-N6-octanoyl-L-lysine <=> Enzyme N6-(dihydrolipoyl)lysine. [Lipoyl-carrier protein E2]-N6-octanoyl-L-lysine + [Fe-S] cluster scaffold protein carrying a [4Fe-4S]2+ cluster + 2 S-Adenosyl-L-methionine + 2 Reduced [2Fe-2S] ferredoxin + 8 H+ <=> Enzyme N6-(dihydrolipoyl)lysine + [Fe-S] cluster scaffold protein + 2 Hydrogen sulfide + 4 Fe2+ + 2 L-Methionine + 2 5'-Deoxyadenosine + 2 Oxidized [2Fe-2S] ferredoxin (R12423, EC 2.8.1.8). Catalysed by lipoyl synthase: lipA (P4G45_01720).
3. From the substrate of step 1: Octanoyl-[acp] <=> [Glycine cleavage system H]-N6-octanoyl-L-lysine. Octanoyl-[acp] + Glycine cleavage system H <=> [Glycine cleavage system H]-N6-octanoyl-L-lysine + Acyl-carrier protein (R12428, EC 2.3.1.181). Catalysed by lipoyl(octanoyl) transferase: lipB.
4. [Glycine cleavage system H]-N6-octanoyl-L-lysine <=> Dihydrolipoylprotein. [Glycine cleavage system H]-N6-octanoyl-L-lysine + [Fe-S] cluster scaffold protein carrying a [4Fe-4S]2+ cluster + 2 S-Adenosyl-L-methionine + 2 Reduced [2Fe-2S] ferredoxin + 8 H+ <=> Dihydrolipoylprotein + [Fe-S] cluster scaffold protein + 2 Hydrogen sulfide + 4 Fe2+ + 2 L-Methionine + 2 5'-Deoxyadenosine + 2 Oxidized [2Fe-2S] ferredoxin (R12424, EC 2.8.1.8). Catalysed by lipoyl synthase: lipA.

[UDP-MurNAc biosynthesis, Fru-6P => UDP-MurNAc (module M00995, complete in this genome)]
1. D-Fructose 6-phosphate <=> D-Glucosamine 6-phosphate. Reaction R00768.
2. D-Glucosamine 6-phosphate <=> alpha-D-Glucosamine 1-phosphate. alpha-D-Glucosamine 1-phosphate <=> D-Glucosamine 6-phosphate (R02060, EC 5.4.2.10). Catalysed by phosphoglucosamine mutase: glmM (P4G45_03055).
3. alpha-D-Glucosamine 1-phosphate <=> N-Acetyl-alpha-D-glucosamine 1-phosphate. Acetyl-CoA + alpha-D-Glucosamine 1-phosphate <=> CoA + N-Acetyl-alpha-D-glucosamine 1-phosphate (R05332, EC 2.3.1.157). Catalysed by bifunctional UDP-N-acetylglucosamine pyrophosphorylase / glucosamine-1-phosphate N-acetyltransferase: glmU (P4G45_07570).
4. N-Acetyl-alpha-D-glucosamine 1-phosphate <=> UDP-N-acetyl-alpha-D-glucosamine. UTP + N-Acetyl-alpha-D-glucosamine 1-phosphate <=> Diphosphate + UDP-N-acetyl-alpha-D-glucosamine (R00416, EC 2.7.7.23). Catalysed by bifunctional UDP-N-acetylglucosamine pyrophosphorylase / glucosamine-1-phosphate N-acetyltransferase: glmU.
5. UDP-N-acetyl-alpha-D-glucosamine <=> UDP-N-acetyl-3-(1-carboxyvinyl)-D-glucosamine. Phosphoenolpyruvate + UDP-N-acetyl-alpha-D-glucosamine <=> UDP-N-acetyl-3-(1-carboxyvinyl)-D-glucosamine + Orthophosphate (R00660, EC 2.5.1.7). Catalysed by UDP-N-acetylglucosamine 1-carboxyvinyltransferase: murA (P4G45_05415).
6. UDP-N-acetyl-3-(1-carboxyvinyl)-D-glucosamine <=> UDP-N-acetylmuramate. Reaction R03191 or R03192.

[Adenine ribonucleotide biosynthesis, IMP => ADP,ATP (module M00049, complete in this genome)]
1. IMP <=> N6-(1,2-Dicarboxyethyl)-AMP. GTP + IMP + L-Aspartate <=> GDP + Orthophosphate + N6-(1,2-Dicarboxyethyl)-AMP (R01135, EC 6.3.4.4). Catalysed by adenylosuccinate synthase: P4G45_14660.
2. N6-(1,2-Dicarboxyethyl)-AMP <=> AMP. N6-(1,2-Dicarboxyethyl)-AMP <=> Fumarate + AMP (R01083, EC 4.3.2.2). Catalysed by adenylosuccinate lyase: purB.
3. AMP => ADP. Reaction R00127 or R00333.
4. ADP <=> ATP. ATP + NDP <=> ADP + Nucleoside triphosphate (R00331, EC 2.7.4.6). Catalysed by nucleoside-diphosphate kinase: ndk.

[CMP-KDO biosynthesis, ribulose-5P => CMP-KDO (module M00063, complete in this genome)]
1. D-Ribulose 5-phosphate <=> D-Arabinose 5-phosphate. Reaction R01530.
2. D-Arabinose 5-phosphate <=> 3-Deoxy-D-manno-octulosonate 8-phosphate. 3-Deoxy-D-manno-octulosonate 8-phosphate + Orthophosphate <=> Phosphoenolpyruvate + D-Arabinose 5-phosphate + H2O (R03254, EC 2.5.1.55). Catalysed by 2-dehydro-3-deoxyphosphooctonate aldolase (KDO 8-P synthase): kdsA (P4G45_13975).
3. 3-Deoxy-D-manno-octulosonate 8-phosphate <=> 3-Deoxy-D-manno-octulosonate. 3-Deoxy-D-manno-octulosonate 8-phosphate + H2O <=> 3-Deoxy-D-manno-octulosonate + Orthophosphate (R03350, EC 3.1.3.45). Catalysed by 3-deoxy-D-manno-octulosonate 8-phosphate phosphatase (KDO 8-P phosphatase): P4G45_03380.
4. 3-Deoxy-D-manno-octulosonate <=> CMP-3-deoxy-D-manno-octulosonate. CTP + 3-Deoxy-D-manno-octulosonate <=> Diphosphate + CMP-3-deoxy-D-manno-octulosonate (R03351, EC 2.7.7.38). Catalysed by 3-deoxy-manno-octulosonate cytidylyltransferase (CMP-KDO synthetase): kdsB (P4G45_13215).

[ADP-LDmanHep biosynthesis, sedoheptulose-7P => ADP-LDmanHep (module M00064, complete in this genome)]
1. Sedoheptulose 7-phosphate <=> D-glycero-beta-D-manno-Heptose 7-phosphate. Reaction R05645.
2. D-glycero-beta-D-manno-Heptose 7-phosphate <=> D-glycero-beta-D-manno-Heptose 1,7-bisphosphate. ATP + D-glycero-beta-D-manno-Heptose 7-phosphate <=> ADP + D-glycero-beta-D-manno-Heptose 1,7-bisphosphate (R05646, EC 2.7.1.167). Catalysed by D-beta-D-heptose 7-phosphate kinase / D-beta-D-heptose 1-phosphate adenosyltransferase: hldE (P4G45_09750).
3. D-glycero-beta-D-manno-Heptose 1,7-bisphosphate <=> D-glycero-beta-D-manno-Heptose 1-phosphate. Reaction R05647.
